Ubiquinone and other terpenoid-quinone biosynthesis in Arabidopsis thaliana
Subsystem of Model Exported from COBRA Toolbox (emilpaulitz/PCM), a genome-scale metabolic model of Arabidopsis thaliana. It holds 18 reactions and 14 genes.

- [PR010401] Phytyl_diphosphate + Homogentisate => CO2, carbon dioxide + Diphosphate, Pyrophosphate + 2-Methyl-6-phytylquinol in the chloroplast. phytyl-diphosphate:homogentisate phytyltransferase (decarboxylating) (EC 2.5.1.115), encoded by HPT1 [At2g18950]. Imported from aragem model, gpr from Uniprot
- S-Adenosylmethionine + 2-Methyl-6-phytylquinol <=> Adenosylhomocysteine + H+, proton + 2,3-Dimethyl-5-phytylquinol in the chloroplast. S-adenosyl-L-methionine:2-methyl-6-phytyl-1,4-benzoquinol C3-methyltransferase (EC 2.1.1.295), encoded by APG1 [At3g63410].
- S-Adenosylmethionine + Demethylphylloquinol <=> Adenosylhomocysteine + H+, proton + Phylloquinol in the chloroplast. S-adenosyl-L-methionine:2-phytyl-1,4-naphthoquinol C-methyltransferase (EC 2.1.1.329), encoded by MENG [At1g23360].
- 2 H+, proton + Chorismate <=> Isochorismate in the chloroplast. chorismate hydroxymutase (EC 5.4.4.2), encoded by ICS2 [At1g18870] or EDS16 [At1g74710].
- alpha-Ketoglutarate, 2-Oxoglutarate + 2 H+, proton + Isochorismate => CO2, carbon dioxide + 2-Succinyl-5-enolpyruvyl-6-hydroxy-3-cyclohexene-1-carboxylate in the chloroplast. 2-succinyl-5-enolpyruvyl-6-hydroxy-3-cyclohexene-1-carboxylate synthase (EC 2.2.1.9), encoded by At1g68890/At1g68900. Imported from aragem model, gpr from Uniprot
- 2-Succinyl-5-enolpyruvyl-6-hydroxy-3-cyclohexene-1-carboxylate => Pyruvate + H+, proton + (1R,6R)-6-Hydroxy-2-succinylcyclohexa-2,4-diene-1-carboxylate in the chloroplast. 2-succinyl-6-hydroxy-2,4-cyclohexadiene-1-carboxylate synthase (EC 4.2.99.20), encoded by At1g68890/At1g68900. Imported from aragem model, gpr from Uniprot
- Adenosine 5-triphosphate + Coenzyme A + 3 H+, proton + 2-Succinylbenzoate => Diphosphate, Pyrophosphate + Adenosine 5-monophosphate + 2-Succinylbenzoyl-CoA in the chloroplast. O-succinylbenzoate:CoA ligase (AMP-forming) (EC 6.2.1.26), encoded by AAE14 [At1g30520]. Imported from aragem model, gpr from Uniprot
- 2-Succinylbenzoyl-CoA => H2O, water + 1,4-Dihydroxy-2-naphthoyl-CoA in the chloroplast. 4-(2-carboxyphenyl)-4-oxobutanoyl-CoA dehydratase (cyclizing) (EC 4.1.3.36), encoded by GRMZM2G060156_T01.CDS or GRMZM2G060156_T02.CDS. Evidence and GPR from Uniprot or BRENDA
- Nicotinamide adenine dinucleotide phosphate - reduced + H+, proton + 2-Phytyl-1,4-naphthoquinone <=> Nicotinamide adenine dinucleotide phosphate + Demethylphylloquinol in the chloroplast. NADPH:demethylphylloquinone oxidoreductase (EC 1.6.5.12), encoded by NDC1 [At5g08740].
- S-Adenosylmethionine + 6-Geranylgeranyl-2-methylbenzene-1,4-diol <=> Adenosylhomocysteine + H+, proton + 6-Geranylgeranyl-2,3-dimethylbenzene-1,4-diol in the chloroplast. S-adenosyl-L-methionine:6-geranylgeranyl-2-methylbenzene-1,4-diol C3-methyltransferase (EC 2.1.1.295), encoded by APG1 [At3g63410].
- Nicotinamide adenine dinucleotide - reduced + H+, proton + Phylloquinone => Nicotinamide adenine dinucleotide + Phylloquinol in the chloroplast. NADH:phylloquinone oxidoreductase (EC 1.6.5.2), no gene assigned. Evidence and GPR from Uniprot or BRENDA
- (1R,6R)-6-Hydroxy-2-succinylcyclohexa-2,4-diene-1-carboxylate => H2O, water + 2-Succinylbenzoate in the chloroplast. (1R,6R)-6-hydroxy-2-succinylcyclohexa-2,4-diene-1-carboxylate hydrolyase (2-succinylbenzoate-forming) (EC 4.2.1.113), encoded by At1g68890/At1g68900. Imported from aragem model, gpr from Uniprot
- 2,3-Dimethyl-5-phytylquinol <=> gamma-Tocopherol in the chloroplast. gamma-tocopherol lyase (decyclizing) (EC 5.5.1.24), encoded by VTE1 [At4g32770].
- S-Adenosylmethionine + gamma-Tocopherol => Adenosylhomocysteine + H+, proton + alpha-Tocopherol in the chloroplast. S-adenosyl-L-methionine:gamma-tocopherol 5-O-methyltransferase (EC 2.1.1.95), encoded by G-TMT [At1g64970]. Imported from aragem model, gpr from Uniprot
- 2-Methyl-6-phytylquinol <=> delta-Tocopherol in the chloroplast. delta-tocopherol lyase (decyclizing) (EC 5.5.1.24), encoded by VTE1 [At4g32770].
- S-Adenosylmethionine + delta-Tocopherol => Adenosylhomocysteine + H+, proton + beta-Tocopherol in the chloroplast. S-adenosyl-L-methionine:delta-tocopherol 5-O-methyltransferase (EC 2.1.1.95), encoded by G-TMT [At1g64970]. Imported from aragem model, gpr from Uniprot
- Geranylgeranyl_diphosphate + Homogentisate => CO2, carbon dioxide + Diphosphate, Pyrophosphate + 6-Geranylgeranyl-2-methylbenzene-1,4-diol in the chloroplast. geranylgeranyl-diphosphate:homogentisate geranylgeranyltransferase (EC 2.5.1.116), encoded by Os06g0646900. Imported from aragem model, gpr from Uniprot
- [PR010401] Phytyl_diphosphate + 2-Carboxy-1,4-naphthoquinone => CO2, carbon dioxide + Diphosphate, Pyrophosphate + 2-Phytyl-1,4-naphthoquinone in the chloroplast. phytyl-diphosphate:2-carboxy-1,4-naphthoquinone phytyltransferase (EC 2.5.1.130), encoded by ABC4 [At1g60600]. Evidence and GPR from Uniprot or BRENDA

Genes: G-TMT, HPT1, APG1, VTE1, MENG, ICS2, EDS16, At1g68890/At1g68900, AAE14, Os06g0646900, NDC1, ABC4, GRMZM2G060156_T01.CDS, GRMZM2G060156_T02.CDS